stachyose biosynthesis in an organism or community that the file does not name
Subsystem of soybeangeorge (diCenzo-Lab/011_2023_Soybean_FBA), a genome-scale metabolic model of an organism or community that the file does not name. It holds 3 reactions and 21 genes.
The model file names no subsystems; reactions are grouped by the subsystem or pathway that their identifiers have in BiGG, VMH, KEGG or MetaCyc, so a group may be only a fragment of its pathway.

reaction | equation | compartment | EC | gene rule | PMID
UDPgalactose:myo-inositol 1-alpha-D-galactosyltransferase | UDP-α-D-galactose + myo-inositol -> H+ + UDP + galactinol | cytosol | - | GN7V-41491 or GN7V-54639 or GN7V-56099 or GN7V-57058 or GN7V-58483 or GN7V-62267 or G-9692 | -
1-alpha-D-Galactosyl-myo-inositol:raffinose galactosyltransferase | galactinol + raffinose -> myo-inositol + stachyose | cytosol | - | GN7V-51278 | -
1-alpha-D-Galactosyl-myo-inositol:sucrose | galactinol + sucrose -> myo-inositol + raffinose | cytosol | - | GN7V-44713 or GN7V-56735 or GN7V-58657 or GN7V-54089 or GN7V-56545 or GN7V-55550 or GN7V-48268 or GN7V-53410 or GN7V-48532 or GN7V-53469 or GN7V-52423 or GN7V-60720 or GN7V-58740 | -